28189.7 (emmamglass/PATHGENN): Metabolism of xenobiotics by cytochrome P450
Organism: Capnocytophaga cynodegmi
19 reactions and 1 gene.
The model file names no subsystems; reactions are grouped by the subsystem or pathway that their identifiers have in BiGG, VMH, KEGG or MetaCyc, so a group may be only a fragment of its pathway.
The model names genes by KEGG entries, such as mrm:A7982_02346. These are probably homologs, not this organism's own genes.

1. glutathione-S-transferase (rxn16246_c), EC 2.5.1.18
   2,3-Epoxyaflatoxin B1 + GSH <-> Aflatoxin B1exo-8,9-epoxide-GSH  (cytosol)
   Genes: mrm:A7982_02346

2. 1,1-Dichloroethylene-Epoxide:Glutathione S-(Chloroepoxyethyl)Transferase [2-(S-Glutathionyl)Acetyl-Chloride-Forming] (rxn04895_c), EC 2.5.1.18
   2,2-Dichlorooxirane + GSH <-> 2-(S-Glutathionyl)acetyl chloride + H+ + Cl-  (cytosol)
   Genes: mrm:A7982_02346

3. Trichloroethene:Glutathione S-(1,2-Dichlorovinyl)Transferase (rxn04903_c), EC 2.5.1.18
   TCE + GSH <-> DCVG + H+ + Cl-  (cytosol)
   Genes: mrm:A7982_02346

4. 2-(S-Glutathionyl)Acetyl-Chloride:Glutathione 2-(S-Glutathionyl)Acetyltransferase (rxn07181_c), EC 2.5.1.18
   GSH + 2-(S-Glutathionyl)acetyl chloride <-> 2-(S-Glutathionyl)acetyl glutathione + H+ + Cl-  (cytosol)
   Genes: mrm:A7982_02346

5. Chloroacetyl-Chloride:Glutathione S-Chloroacetyltransferase (rxn04896_c), EC 2.5.1.18
   Chloroacetyl chloride + GSH <-> S-(2-Chloroacetyl)glutathione + H+ + Cl-  (cytosol)
   Genes: mrm:A7982_02346

6. 1-Nitro-5-Hydroxy-6-Glutathionyl-5,6-Dihydronaphthalene Glutathione-Lyase (Epoxide-Forming) (rxn04832_c), EC 2.5.1.18
   1-Nitronaphthalene-5,6-oxide + GSH <-> 1-Nitro-5-hydroxy-6-glutathionyl-5,6-dihydronaphthalene  (cytosol)
   Genes: mrm:A7982_02346

7. 1-Nitro-7-Hydroxy-8-Glutathionyl-7,8-Dihydronaphthalene Glutathione-Lyase (Epoxide-Forming) (rxn04830_c), EC 2.5.1.18
   1-Nitronaphthalene-7,8-oxide + GSH <-> 1-Nitro-7-hydroxy-8-glutathionyl-7,8-dihydronaphthalene  (cytosol)
   Genes: mrm:A7982_02346

8. 2,3-Dihydro-2-S-Glutathionyl-3-Hydroxy Bromobenzene Glutathione-Lyase (Epoxide-Forming) (rxn04873_c), EC 2.5.1.18
   Bromobenzene-2,3-oxide + GSH <-> 2,3-Dihydro-2-S-glutathionyl-3-hydroxy bromobenzene  (cytosol)
   Genes: mrm:A7982_02346

9. 7,8-dihydro-7-hydroxy-8-S-glutathionyl-benzo[a]pyrene hydrolase (rxn15652_c), EC 2.5.1.18
   Benzo[a]pyrene-cis-7,8-dihydrodiol + GSH <-> 7,8-Dihydro-7-hydroxy-8-S-glutathionyl-benzo[a]pyrene + H2O  (cytosol)
   Genes: mrm:A7982_02346

10. (1S)-Hydroxy-(2S)-Glutathionyl-1,2-Dihydronaphthalene Glutathione-Lyase (Epoxide-Forming) (rxn04811_c), EC 2.5.1.18
   (1S,2R)-Naphthalene epoxide + GSH <-> (1S)-Hydroxy-(2S)-glutathionyl-1,2-dihydronaphthalene  (cytosol)
   Genes: mrm:A7982_02346

11. S-(2,2-Dichloro-1-Hydroxy)Ethyl-Glutathione 2,2-Dichloroacetaldehyde-Lyase (Glutathione-Forming) (rxn04894_c), EC 2.5.1.18
   2,2-Dichloroacetaldehyde + GSH <-> S-(2,2-Dichloro-1-hydroxy)ethyl glutathione  (cytosol)
   Genes: mrm:A7982_02346

12. 4,5-Dihydro-4-Hydroxy-5-S-Glutathionyl-Benzo[A]Pyrene Glutathione-Lyase (Epoxide-Forming) (rxn04886_c), EC 2.5.1.18
   Benzo[a]pyrene-4,5-oxide + GSH <-> 4,5-Dihydro-4-hydroxy-5-S-glutathionyl-benzo[a]pyrene  (cytosol)
   Genes: mrm:A7982_02346

13. 2-Bromoacetaldehyde:Glutathione S-(Formylmethyl)Transferase (rxn31883_c), EC 2.5.1.18
   2-Bromoacetaldehyde + GSH <-> HBr + S-(Formylmethyl)glutathione + H+  (cytosol)
   Genes: mrm:A7982_02346

14. 1,2-Dibromoethane:Glutathione Ethylenetransferase (rxn32152_c), EC 2.5.1.18
   1,2-Dibromoethane + GSH <-> Glutathione episulfonium ion + H+ + 2 HBr  (cytosol)
   Genes: mrm:A7982_02346

15. (1R)-Glutathionyl-(2R)-Hydroxy-1,2-Dihydronaphthalene Glutathione-Lyase (Epoxide-Forming) (rxn04810_c), EC 2.5.1.18
   GSH + (1S,2R)-Naphthalene epoxide <-> (1R)-Glutathionyl-(2R)-hydroxy-1,2-dihydronaphthalene  (cytosol)
   Genes: mrm:A7982_02346

16. 3,4-Dihydro-3-Hydroxy-4-S-Glutathionyl Bromobenzene Glutathione-Lyase (Epoxide-Forming) (rxn04872_c), EC 2.5.1.18
   Bromobenzene-3,4-oxide + GSH <-> 3,4-Dihydro-3-hydroxy-4-S-glutathionyl bromobenzene  (cytosol)
   Genes: mrm:A7982_02346

17. 1-Nitro-5-Glutathionyl-6-Hydroxy-5,6-Dihydronaphthalene Glutathione-Lyase (Epoxide-Forming) (rxn04833_c), EC 2.5.1.18
   GSH + 1-Nitronaphthalene-5,6-oxide <-> 1-Nitro-5-glutathionyl-6-hydroxy-5,6-dihydronaphthalene  (cytosol)
   Genes: mrm:A7982_02346

18. (1R)-Hydroxy-(2R)-Glutathionyl-1,2-Dihydronaphthalene Glutathione-Lyase (Epoxide-Forming) (rxn04809_c), EC 2.5.1.18
   (1R,2S)-Naphthalene epoxide + GSH <-> (1R)-Hydroxy-(2R)-glutathionyl-1,2-dihydronaphthalene  (cytosol)
   Genes: mrm:A7982_02346

19. 1-Nitro-7-Glutathionyl-8-Hydroxy-7,8-Dihydronaphthalene Glutathione-Lyase (Epoxide-Forming) (rxn04831_c), EC 2.5.1.18
   GSH + 1-Nitronaphthalene-7,8-oxide <-> 1-Nitro-7-glutathionyl-8-hydroxy-7,8-dihydronaphthalene  (cytosol)
   Genes: mrm:A7982_02346